Organism: Saccharomyces cerevisiae S288C
Source: YMDB

Proteins:
Probable 1-acyl-sn-glycerol-3-phosphate acyltransferase (SLC1, YDL052C, P33333); Glycerol-3-phosphate O-acyltransferase 1 (GPT1, YBL011W, P32784); Glycerol-3-phosphate O-acyltransferase 2 (GPT2, YKR067W, P36148); Lysophospholipid acyltransferase (ALE1, YOR175C, Q08548); CDP-diacylglycerol--glycerol-3-phosphate 3-phosphatidyltransferase (PGS1, YCL004W, P25578); Phosphatidate cytidylyltransferase (CDS1, YBR029C, P38221); Cardiolipin synthase (CRD1, YDL142C, Q07560); Lipase 5 (TGL5, YOR081C, Q12043); Lipase 4 (TGL4, YKR089C, P36165); Phosphatidylglycerophosphatase GEP4, mitochondrial (GEP4, YHR100C, P38812); Taz1p (N1NWI7); Cld1p (N1P9W4); Mitochondrial distribution and morphology protein 35 (MDM35, YKL053C-A, O60200); Mitochondrial distribution and morphology protein 10 (MDM10, YAL010C, P18409); Maintenance of mitochondrial morphology protein 1 (MMM1, YLL006W, P41800); Mitochondrial distribution and morphology protein 34 (MDM34, YGL219C, P53083); Phosphatidate cytidylyltransferase, mitochondrial (TAM41, YGR046W, P53230); Protein UPS1, mitochondrial (UPS1, YLR193C, Q05776); Lysophosphatidic acid:oleoyl-CoA acyltransferase 1 (LOA1, YPR139C, Q06508); Mitochondrial distribution and morphology protein 12 (MDM12, YOL009C, Q92328)

Metabolites:
Coenzyme A; Glycerol 3-phosphate; Pyrophosphate; LPA(16:0/0:0); Cytidine triphosphate; Palmityl-CoA; Dihydroxyacetone phosphate; Cytidine monophosphate; NADPH; NADP; hexadec-2-enoyl-CoA; palmitoyl-CoA; hydron; water; phosphate; PA(16:0/16:1(9Z)); CL(14:1(9Z)/16:1(9Z)/16:1(11Z)/20:0); 1-MLCL(0:0/16:0/16:0/16:0); 2-MLCL(16:0/16:0/16:0/0:0); CDP-DG(14:1(9Z)/16:1(9Z)); CDP-DG(16:1(11Z)/20:0); PA(14:1(9Z)/16:1(9Z)); PGP(14:1(9Z)/16:1(9Z)); PG(14:1(9Z)/16:1(9Z)); Glycerone phosphate

Reactions of these enzymes among the pathway's metabolites:
1. PA(14:1(9Z)/16:1(9Z)) + Hydrogen Ion + Cytidine triphosphate => Pyrophosphate + CDP-DG(14:1(9Z)/16:1(9Z)); enzyme: Phosphatidate cytidylyltransferase (CDS1), Phosphatidate cytidylyltransferase, mitochondrial (TAM41)
2. CDP-DG(14:1(9Z)/16:1(9Z)) + Glycerol 3-phosphate => PGP(14:1(9Z)/16:1(9Z)) + Hydrogen Ion + Cytidine monophosphate; enzyme: CDP-diacylglycerol--glycerol-3-phosphate 3-phosphatidyltransferase (PGS1)
3. PGP(14:1(9Z)/16:1(9Z)) + Water => Phosphate + PG(14:1(9Z)/16:1(9Z)); enzyme: Phosphatidylglycerophosphatase GEP4, mitochondrial (GEP4)
4. PG(14:1(9Z)/16:1(9Z)) + CDP-DG(16:1(11Z)/20:0) => Cytidine monophosphate + Hydrogen Ion + CL(14:1(9Z)/16:1(9Z)/16:1(11Z)/20:0); enzyme: Cardiolipin synthase (CRD1)
5. CL(14:1(9Z)/16:1(9Z)/16:1(11Z)/20:0) => 1-MLCL(0:0/16:0/16:0/16:0); enzyme: Cld1p (N1P9W4)
6. 2-MLCL(16:0/16:0/16:0/0:0) => CL(14:1(9Z)/16:1(9Z)/16:1(11Z)/20:0); enzyme: Taz1p (N1NWI7)

Pathway: Cardiolipin Biosynthesis CL(14:1(9Z)/16:1(9Z)/16:1(11Z)/20:0) (PW011188)